GCF_001457615_Pseud (hariszaf/metabolic_toy_model): Glycine and Serine Metabolism
Organism: an organism or community that the file does not name
13 reactions and 23 genes.
The model file names no subsystems; reactions are grouped by the subsystem or pathway that their identifiers have in BiGG, VMH, KEGG or MetaCyc, so a group may be only a fragment of its pathway.

1. 4-hydroxy-L-threonine aldolase (4HTHRA)
   4-Hydroxy-L-threonine <=> Glycolaldehyde + Glycine  (cytosol)
   Genes: NZ_LN831024_1_4202

2. Glycine hydroxymethyltransferase, reversible (GHMT2r), EC 2.1.2.1
   L-Serine + 5,6,7,8-Tetrahydrofolate <=> Glycine + H2O + 5,10-Methylenetetrahydrofolate  (cytosol)
   Genes: NZ_LN831024_1_4821 or NZ_LN831024_1_5679
   Rhea 15481, 15482; KEGG R00945; MetaNetX MNXR100142

3. Glycine C-acetyltransferase (GLYAT), EC 2.3.1.29, 2.3.1.37
   Acetyl-CoA + Glycine <=> L-2-Amino-3-oxobutanoate + CoA  (cytosol)
   Rhea 20736, 20737; KEGG R00371; MetaNetX MNXR100313

4. D-serine dehydrogenase (DSERDHr)
   NADP+ + D-Serine <=> 2-Aminomalonate semialdehyde + H+ + NADPH  (cytosol)
   Rhea 30107, 30108; MetaNetX MNXR97797

5. L-serine dehydrogenase (LSERDHr), EC 1.1.1.276
   NADP+ + L-Serine <=> 2-Aminomalonate semialdehyde + H+ + NADPH  (cytosol)
   Genes: NZ_LN831024_1_5151
   Rhea 21596, 21597; KEGG R06126; MetaNetX MNXR101242

6. Phosphoglycerate dehydrogenase (PGCD), EC 1.1.1.95
   3-Phospho-D-glycerate + NAD+ => 3-Phosphohydroxypyruvate + H+ + NADH  (cytosol)
   Genes: NZ_LN831024_1_315 or NZ_LN831024_1_3774
   Rhea 12641, 12642; KEGG R01513; MetaNetX MNXR102527

7. Phosphoserine transaminase (PSERT), EC 2.6.1.52
   3-Phosphohydroxypyruvate + L-Glutamate => 2-Oxoglutarate + O-Phospho-L-serine  (cytosol)
   Genes: NZ_LN831024_1_1806
   Rhea 14329, 14330; KEGG R04173; MetaNetX MNXR103225

8. Phosphoserine phosphatase (L-serine) (PSP_L), EC 3.1.3.3
   H2O + O-Phospho-L-serine => Phosphate + L-Serine  (cytosol)
   Genes: NZ_LN831024_1_5204 or NZ_LN831024_1_5431 or (NZ_LN831024_1_3949 and NZ_LN831024_1_84)
   Rhea 21208, 21209; KEGG R00582; MetaNetX MNXR103260

9. L-serine deaminase (SERD_L), EC 4.3.1.15, 4.3.1.17, 4.3.1.19
   L-Serine => Ammonium + Pyruvate  (cytosol)
   Genes: NZ_LN831024_1_2319 or NZ_LN831024_1_2559 or NZ_LN831024_1_4253 or NZ_LN831024_1_5641
   Rhea 19169, 19170; KEGG R00220, R00223; MetaNetX MNXR104339

10. Phospho-L-serine phosphatase (periplasmic) (PSP_Lpp), EC 3.1.3.3
   H2O + O-Phospho-L-serine => Phosphate + L-Serine  (periplasm)
   Genes: NZ_LN831024_1_1672
   Rhea 21208, 21209; KEGG R00582; MetaNetX MNXR103260

11. Sarcosine oxidase (SARCOX), EC 1.5.3.1
   H2O + O2 + Sarcosine => Formaldehyde + Glycine + Hydrogen peroxide  (cytosol)
   Genes: NZ_LN831024_1_2845 or (NZ_LN831024_1_5680 and NZ_LN831024_1_5681 and NZ_LN831024_1_5682 and NZ_LN831024_1_5683)
   Rhea 13313, 13314; KEGG R00610; MetaNetX MNXR104272

12. D-serine deaminase (SERD_D), EC 4.3.1.18
   D-Serine => Ammonium + Pyruvate  (cytosol)
   Genes: NZ_LN831024_1_1607
   Rhea 13977, 13978; KEGG R00221; MetaNetX MNXR104338

13. S-2-hydroxyglutarate oxidase (SHGO)
   (S)-2-Hydroxyglutarate + O2 => 2-Oxoglutarate + Hydrogen peroxide  (cytosol)
   Genes: NZ_LN831024_1_5398

Genes: NZ_LN831024_1_4202, NZ_LN831024_1_4821, NZ_LN831024_1_5679, NZ_LN831024_1_5151, NZ_LN831024_1_315, NZ_LN831024_1_3774, NZ_LN831024_1_1806, NZ_LN831024_1_5204, NZ_LN831024_1_5431, NZ_LN831024_1_3949, NZ_LN831024_1_84, NZ_LN831024_1_1672, NZ_LN831024_1_2845, NZ_LN831024_1_5680, NZ_LN831024_1_5681, NZ_LN831024_1_5682, NZ_LN831024_1_5683, NZ_LN831024_1_1607, NZ_LN831024_1_2319, NZ_LN831024_1_2559, NZ_LN831024_1_4253, NZ_LN831024_1_5641, NZ_LN831024_1_5398